ModelinRefCondition_gtp_c (bgoli/cbmpy-dev): Fatty acid biosynthesis
Organism: an organism or community that the file does not name
30 reactions.
The model file names no subsystems; reactions are grouped by the subsystem or pathway that their identifiers have in BiGG, VMH, KEGG or MetaCyc, so a group may be only a fragment of its pathway.

1. stearoyl-CoA desaturase (delta-9 desaturase) (DES_9)
   2 H+ + O2 + Octadecanoyl-ACP (n-C18_0ACP) + 2 Reduced ferredoxin -> 2 H2O + cis-octadec-9-enoyl-[acyl-carrier protein] (n-C18_1) + 2 Oxidized ferredoxin  (cytosol)

2. glycerol-3-phosphate acyltransferase (C18_1) (G3PAT181_9)
   cis-octadec-9-enoyl-[acyl-carrier protein] (n-C18_1) + Glycerol 3-phosphate -> acyl carrier protein + 1-octadec-9-enoyl-sn-glycerol 3-phosphate  (cytosol)

3. 1-octadec-enoyl-sn-glycerol 3-phosphate O-acyltransferase (n-C18_1) (AGPAT181_9)
   1-octadec-9-enoyl-sn-glycerol 3-phosphate + cis-octadec-9-enoyl-[acyl-carrier protein] (n-C18_1) -> acyl carrier protein + 1,2-dioctadec-9-enoyl-sn-glycerol 3-phosphate  (cytosol)

4. CDP-diacylglycerol synthetase (n-C18_1) (DASYN181_9)
   H+ + 1,2-dioctadec-9-enoyl-sn-glycerol 3-phosphate + CTP -> Diphosphate + CDP-1,2-dioctadec-9-enoylglycerol  (cytosol)

5. Phosphatidylglycerol synthase (n-C18_1) (PGSA181_9)
   CDP-1,2-dioctadec-9-enoylglycerol + Glycerol 3-phosphate -> H+ + CMP + Phosphatidylglycerophosphate (dioctadec-9-enoyl, n-C18_1)  (cytosol)

6. phosphatidylglycerol phosphate phosphatase (n-C18_1) (PGPP181_9)
   H2O + Phosphatidylglycerophosphate (dioctadec-9-enoyl, n-C18_1) -> Phosphate + Phosphatidylglycerol (dioctadec-9-enoyl, n-C18_1)  (cytosol)

7. stearoyl-CoA desaturase (delta-12 desaturase) (DES_12)
   2 H+ + O2 + cis-octadec-9-enoyl-[acyl-carrier protein] (n-C18_1) + 2 Reduced ferredoxin -> 2 H2O + linoleoyl-ACP (n-C18_2ACP) + 2 Oxidized ferredoxin  (cytosol)

8. stearoyl-CoA desaturase (delta-6 desaturase) (DES_6B)
   2 H+ + O2 + linoleoyl-ACP (n-C18_2ACP) + 2 Reduced ferredoxin -> 2 H2O + G-linolenoilACP + 2 Oxidized ferredoxin  (cytosol)

9. 1-octadec-enoyl-sn-glycerol 3-phosphate O-acyltransferase (n-C18_3) (AGPAT183_6_9_12)
   1-octadec-6-9-12trienoyl-sn-glycerol 3-phosphate + G-linolenoilACP -> acyl carrier protein + 1,2-dioctadec-6-9-12-trienoyl-sn-glycerol 3-phosphate  (cytosol)

10. CDP-diacylglycerol synthetase (n-C18_3) (DASYN183_6_9_12)
   H+ + 1,2-dioctadec-6-9-12-trienoyl-sn-glycerol 3-phosphate + CTP -> Diphosphate + CDP-1,2-dioctadec-6-9-12-trienoylglycerol  (cytosol)

11. Phosphatidylglycerol synthase (n-C18_3) (PGSA183_6_9_12)
   CDP-1,2-dioctadec-6-9-12-trienoylglycerol + Glycerol 3-phosphate -> H+ + CMP + Phosphatidylglycerophosphate (dioctadec-6-9-12-trienoyl, n-C18_3)  (cytosol)

12. phosphatidylglycerol phosphate phosphatase (n-C18_3) (PGPP183_6_9_12)
   H2O + Phosphatidylglycerophosphate (dioctadec-6-9-12-trienoyl, n-C18_3) -> Phosphate + Phosphatidylglycerol (dioctadec-6-9-12-trienoyl, n-C18_3)  (cytosol)

13. glycerol-3-phosphate acyltransferase (C18_4) (G3PAT184_6_9_12_15)
   G-linolenoilACP + Glycerol 3-phosphate -> acyl carrier protein + 1-octadec-6-9-12trienoyl-sn-glycerol 3-phosphate  (cytosol)

14. 1-octadec-enoyl-sn-glycerol 3-phosphate O-acyltransferase (n-C18_2) (AGPAT182_9_12)
   1-octadec-9-12-dienoyl-sn-glycerol 3-phosphate + linoleoyl-ACP (n-C18_2ACP) -> acyl carrier protein + 1,2-dioctadec-9-12-dienoyl-sn-glycerol 3-phosphate  (cytosol)

15. CDP-diacylglycerol synthetase (n-C18_2) (DASYN182_9_12)
   H+ + 1,2-dioctadec-9-12-dienoyl-sn-glycerol 3-phosphate + CTP -> Diphosphate + CDP-1,2-dioctadec-9-12-dienoylglycerol  (cytosol)

16. Phosphatidylglycerol synthase (n-C18_2) (PGSA182_9_12)
   CDP-1,2-dioctadec-9-12-dienoylglycerol + Glycerol 3-phosphate -> H+ + CMP + Phosphatidylglycerophosphate (dioctadec-9-12-dienoyl, n-C18_2)  (cytosol)

17. phosphatidylglycerol phosphate phosphatase (n-C18_2) (PGPP182_9_12)
   H2O + Phosphatidylglycerophosphate (dioctadec-9-12-dienoyl, n-C18_2) -> Phosphate + Phosphatidylglycerol (dioctadec-9-12-dienoyl, n-C18_2)  (cytosol)

18. stearoyl-CoA desaturase (delta-15 desaturase) (DES_15)
   2 H+ + O2 + linoleoyl-ACP (n-C18_2ACP) + 2 Reduced ferredoxin -> 2 H2O + 2 Oxidized ferredoxin + A-lineloyl-ACP (n-C18_3ACP)  (cytosol)

19. glycerol-3-phosphate acyltransferase (C18_3) (G3PAT183_9_12_15)
   A-lineloyl-ACP (n-C18_3ACP) + Glycerol 3-phosphate -> acyl carrier protein + 1-octadec-9-12-15-trienoyl-sn-glycerol 3-phosphate  (cytosol)

20. 1-octadec-enoyl-sn-glycerol 3-phosphate O-acyltransferase (n-C18_3) (AGPAT183_9_12_15)
   A-lineloyl-ACP (n-C18_3ACP) + 1-octadec-9-12-15-trienoyl-sn-glycerol 3-phosphate -> acyl carrier protein + 1,2-dioctadec-9-12-15-trienoyl-sn-glycerol 3-phosphate  (cytosol)

21. CDP-diacylglycerol synthetase (n-C18_3) (DASYN183_9_12_15)
   H+ + 1,2-dioctadec-9-12-15-trienoyl-sn-glycerol 3-phosphate + CTP -> Diphosphate + CDP-1,2-dioctadec-9-12-15-trienoylglycerol  (cytosol)

22. Phosphatidylglycerol synthase (n-C18_3) (PGSA183_9_12_15)
   CDP-1,2-dioctadec-9-12-15-trienoylglycerol + Glycerol 3-phosphate -> H+ + CMP + Phosphatidylglycerophosphate (dioctadec-9-12-15-trienoyl, n-C18_3)  (cytosol)

23. phosphatidylglycerol phosphate phosphatase (n-C18_3) (PGPP183_9_12_15)
   H2O + Phosphatidylglycerophosphate (dioctadec-9-12-15-trienoyl, n-C18_3) -> Phosphate + Phosphatidylglycerol (dioctadec-9-12-15-trienoyl, n-C18_3)  (cytosol)

24. stearoyl-CoA desaturase (delta-6 desaturase) (DES_6)
   2 H+ + O2 + 2 Reduced ferredoxin + A-lineloyl-ACP (n-C18_3ACP) -> 2 H2O + OctadecatetraenoilACP + 2 Oxidized ferredoxin  (cytosol)

25. glycerol-3-phosphate acyltransferase (C18_3) (G3PAT183_6_9_12)
   OctadecatetraenoilACP + Glycerol 3-phosphate -> acyl carrier protein + 1-octadec-6-9-12-15-tetraenoyl-sn-glycerol 3-phosphate  (cytosol)

26. 1-octadec-enoyl-sn-glycerol 3-phosphate O-acyltransferase (n-C18_4) (AGPAT184_6_9_12_15)
   1-octadec-6-9-12-15-tetraenoyl-sn-glycerol 3-phosphate + OctadecatetraenoilACP -> acyl carrier protein + 1,2-dioctadec-6-9-12-15-tetraenoyl-sn-glycerol 3-phosphate  (cytosol)

27. CDP-diacylglycerol synthetase (n-C18_4) (DASYN184_6_9_12_15)
   H+ + 1,2-dioctadec-6-9-12-15-tetraenoyl-sn-glycerol 3-phosphate + CTP -> Diphosphate + CDP-1,2-dioctadec-6-9-12-15-tetraenoylglycerol  (cytosol)

28. Phosphatidylglycerol synthase (n-C18_4) (PGSA184_6_9_12_15)
   CDP-1,2-dioctadec-6-9-12-15-tetraenoylglycerol + Glycerol 3-phosphate -> H+ + CMP + Phosphatidylglycerophosphate (dioctadec-6-9-12-15-tetraenoyl, n-C18_4)  (cytosol)

29. phosphatidylglycerol phosphate phosphatase (n-C18_4) (PGPP184_6_9_12_15)
   H2O + Phosphatidylglycerophosphate (dioctadec-6-9-12-15-tetraenoyl, n-C18_4) -> Phosphate + Phosphatidylglycerol (dioctadec-6-9-12-15-tetraenoyl, n-C18_4)  (cytosol)

30. glycerol-3-phosphate acyltransferase (C18_2) (G3PAT182_9_12)
   linoleoyl-ACP (n-C18_2ACP) + Glycerol 3-phosphate -> acyl carrier protein + 1-octadec-9-12-dienoyl-sn-glycerol 3-phosphate  (cytosol)